Organism: Homo sapiens
Category: Metabolite Pathway / Metabolic

## Steps
1. NADH + Dihydroxyacetone phosphate + Hydrogen Ion => NAD + Glycerol 3-phosphate; catalysed by Glycerol-3-phosphate dehydrogenase [NAD(+)], cytoplasmic (GPD1)
2. Eicosanoyl-CoA + Glycerol 3-phosphate => Coenzyme A + LPA(20:0/0:0); catalysed by Glycerol-3-phosphate acyltransferase 1, mitochondrial (GPAM)
3. LPA(20:0/0:0) + Stearoyl-CoA => Coenzyme A + PA(20:0/18:0); catalysed by 1-acyl-sn-glycerol-3-phosphate acyltransferase alpha (AGPAT1)
4. Water + PA(20:0/18:0) => DG(20:0/18:0/0:0) + Phosphate; catalysed by Phosphatidate phosphatase LPIN1 (LPIN1)
5. DG(20:0/18:0/0:0) + Anteisopentadecanoyl-CoA => Coenzyme A + TG(20:0/18:0/a-15:0); catalysed by Diacylglycerol O-acyltransferase 1 (DGAT1)

## Linked pathways
Glycolysis via Dihydroxyacetone phosphate

## Proteins
Glycerol-3-phosphate acyltransferase 1, mitochondrial (GPAM, Q9HCL2); Glycerol-3-phosphate dehydrogenase [NAD(+)], cytoplasmic (GPD1, P21695); 1-acyl-sn-glycerol-3-phosphate acyltransferase alpha (AGPAT1, Q99943); Diacylglycerol O-acyltransferase 1 (DGAT1, O75907); Phosphatidate phosphatase LPIN1 (LPIN1, Q14693)

## Metabolites
Anteisopentadecanoyl-CoA; Coenzyme A; DG(20:0/18:0/0:0); Dihydroxyacetone phosphate; Eicosanoyl-CoA; Glycerol 3-phosphate; Hydrogen Ion; LPA(20:0/0:0); NAD; NADH; PA(20:0/18:0); Phosphate; Stearoyl-CoA; TG(20:0/18:0/a-15:0); Water

## Description
A triglyceride (TG, triacylglycerol, TAG, or triacylglyceride) is an ester derived from glycerol and three fatty acids. Triglycerides are the main constituents of body fat in humans and other animals, as well as vegetable fat. They are also present in the blood to enable the bidirectional transference of adipose fat and blood glucose from the liver, and are a major component of human skin oils. (Wikipedia) De novo biosynthesis of triglycerides is also known as the phosphatidic acid pathway, and it is mainly associated with the liver and adipose tissue. All membrane-localized enzymes are coloured dark green in the image. First, dihydroxyacetone phosphate (or glycerone phosphate) from glycolysis is used by the cytosolic enzyme glycerol-3-phosphate dehydrogenase [NAD(+)] to synthesize sn-glycerol 3-phosphate. Second, the mitochondrial outer membrane enzyme glycerol-3-phosphate acyltransferase esterifies an acyl-group to the sn-1 position of sn-glycerol 3-phosphate to form 1-acyl-sn-glycerol 3-phosphate (lysophosphatidic acid or LPA). The next three steps are localized to the endoplasmic reticulum membrane. The enzyme 1-acyl-sn-glycerol-3-phosphate acyltransferase converts LPA into phosphatidic acid (1,2-diacyl-sn-glycerol 3-phosphate) by esterifying an acyl-group to the sn-2 position of the glycerol backbone. Next, magnesium-dependent phosphatidate phosphatase catalyzes the conversion of phosphatidic acid into diacylglycerol. Last, the enzyme diacylglycerol O-acyltransferase synthesizes triacylglycerol from diacylglycerol and a fatty acyl-CoA.

## References
PMID 18238778, PMID 21873652, PMID 16214399, PMID 8944226, PMID 24549054, PMID 7772607, PMID 14702039, PMID 17974005

Pathway: De Novo Triacylglycerol Biosynthesis TG(20:0/18:0/a-15:0) (SMP0033732, PW034634)